A KEGG organism pathway
Organism: Cupriavidus sp. USMAA2-4 (Prokaryotes > Bacteria > Betaproteobacteria > Cupriavidus) (part 2 of 3)
Projected from a reference pathway through KEGG orthologs, so not all of it need apply to this organism.

Reaction sequence 16:
(7) meso-2,6-Diaminoheptanedioate <=> L-Lysine. meso-2,6-Diaminoheptanedioate <=> L-Lysine + CO2 (R00451, EC 4.1.1.20). Catalysed by diaminopimelate decarboxylase: BKK79_12550.

Reaction sequence 17 (genes listed for only part of it):
(1) Ammonia <=> L-Glutamine. Reaction R00253. No gene is listed for this step.
(2) L-Glutamine <=> Carbamoyl phosphate. 2 ATP + L-Glutamine + HCO3- + H2O <=> 2 ADP + Orthophosphate + L-Glutamate + Carbamoyl phosphate (R00575, EC 6.3.5.5). Catalysed by carbamoyl-phosphate synthase large subunit: BKK79_06630, BKK79_17860, BKK79_22765; carbamoyl-phosphate synthase small subunit: BKK79_17850.
(3) Carbamoyl phosphate <=> L-Citrulline. Carbamoyl phosphate + L-Ornithine <=> Orthophosphate + L-Citrulline (R01398, EC 2.1.3.3). Catalysed by ornithine carbamoyltransferase: BKK79_14325.
(4) L-Citrulline <=> N-(L-Arginino)succinate. ATP + L-Citrulline + L-Aspartate <=> AMP + Diphosphate + N-(L-Arginino)succinate (R01954, EC 6.3.4.5). Catalysed by argininosuccinate synthase: BKK79_25865.
(5) N-(L-Arginino)succinate <=> L-Arginine. N-(L-Arginino)succinate <=> Fumarate + L-Arginine (R01086, EC 4.3.2.1). Catalysed by argininosuccinate lyase: BKK79_15205, BKK79_19720.
(6) L-Arginine <=> CO2 + Ammonia. L-Arginine + 2 H2O <=> L-Ornithine + CO2 + 2 Ammonia (R13308, EC 3.5.3.27). Catalysed by arginine dihydrolase: BKK79_06710.

Reaction sequence 18 (genes listed for only part of it):
(1) D-Glucose 1-phosphate <=> ADP-glucose. Reaction R00948. No gene is listed for this step.
(2) ADP-glucose <=> Amylose. Reaction R02421. No gene is listed for this step.
(3) Amylose <=> Starch (R02110, EC 2.4.1.18). Catalysed by 1,4-alpha-glucan branching enzyme: BKK79_20965.
(4) Starch <=> Maltodextrin. Starch + n H2O <=> (n+1) Maltodextrin (R11261, EC 3.2.1.68). Catalysed by isoamylase: BKK79_20970.
(5) Maltodextrin <=> 1-alpha-D-[(1->4)-alpha-D-Glucosyl](n-1)-alpha-D-glucopyranoside (R01824, EC 5.4.99.15). Catalysed by (1->4)-alpha-D-glucan 1-alpha-D-glucosylmutase: BKK79_20990.
(6) 1-alpha-D-[(1->4)-alpha-D-Glucosyl](n-1)-alpha-D-glucopyranoside <=> alpha,alpha-Trehalose. Reaction R11256. No gene is listed for this step.

Reaction sequence 19 (genes listed for only part of it):
(1) Dimethylallyl diphosphate + Isopentenyl diphosphate <=> Geranyl diphosphate. Dimethylallyl diphosphate + Isopentenyl diphosphate <=> Diphosphate + Geranyl diphosphate (R01658, EC 2.5.1.1). Catalysed by farnesyl diphosphate synthase: BKK79_16655.
(2) Geranyl diphosphate + Isopentenyl diphosphate <=> trans,trans-Farnesyl diphosphate. Geranyl diphosphate + Isopentenyl diphosphate <=> Diphosphate + trans,trans-Farnesyl diphosphate (R02003, EC 2.5.1.10). Catalysed by farnesyl diphosphate synthase: BKK79_16655.
(3) trans,trans-Farnesyl diphosphate + Isopentenyl diphosphate <=> Geranylgeranyl diphosphate. Reaction R02061. No gene is listed for this step.

Further reactions:
* trans,trans-Farnesyl diphosphate <=> Presqualene diphosphate. 2 trans,trans-Farnesyl diphosphate <=> Diphosphate + Presqualene diphosphate (R00702, EC 2.5.1.21). Catalysed by farnesyl-diphosphate farnesyltransferase: BKK79_28080.
* Presqualene diphosphate <=> Squalene. Presqualene diphosphate + NADPH + H+ <=> Diphosphate + Squalene + NADP+ (R02872, EC 2.5.1.21). Catalysed by farnesyl-diphosphate farnesyltransferase: BKK79_28080.
* 3-Oxo-OPC8-CoA <=> OPC6-CoA. OPC6-CoA + Acetyl-CoA <=> CoA + 3-Oxo-OPC8-CoA (R07891, EC 2.3.1.16). Catalysed by acetyl-CoA acyltransferase: BKK79_01360, BKK79_20850, BKK79_28715, BKK79_31400, BKK79_04815, BKK79_06265, BKK79_08245, BKK79_14490.
* 3-Oxo-OPC6-CoA <=> OPC4-CoA. OPC4-CoA + Acetyl-CoA <=> CoA + 3-Oxo-OPC6-CoA (R07895, EC 2.3.1.16). Catalysed by acetyl-CoA acyltransferase: BKK79_01360, BKK79_20850, BKK79_28715, BKK79_31400, BKK79_04815, BKK79_06265, BKK79_08245, BKK79_14490.
* 3-Oxo-OPC4-CoA <=> (+)-7-Isojasmonic acid CoA. (+)-7-Isojasmonic acid CoA + Acetyl-CoA <=> CoA + 3-Oxo-OPC4-CoA (R07899, EC 2.3.1.16). Catalysed by acetyl-CoA acyltransferase: BKK79_01360, BKK79_20850, BKK79_28715, BKK79_31400, BKK79_04815, BKK79_06265, BKK79_08245, BKK79_14490.
* Geranylgeranyl diphosphate <=> Prephytoene diphosphate. 2 Geranylgeranyl diphosphate <=> Diphosphate + Prephytoene diphosphate (R02065, EC 2.5.1.32). Catalysed by 15-cis-phytoene synthase: BKK79_00615.
* Prephytoene diphosphate <=> 15-cis-Phytoene. Prephytoene diphosphate <=> Diphosphate + 15-cis-Phytoene (R04218, EC 2.5.1.32). Catalysed by 15-cis-phytoene synthase: BKK79_00615.
* Acetyl-CoA <=> Acetoacetyl-CoA. 2 Acetyl-CoA <=> CoA + Acetoacetyl-CoA (R00238, EC 2.3.1.16, 2.3.1.9). Catalysed by acetyl-CoA C-acetyltransferase: BKK79_01360, BKK79_02720, BKK79_09700, BKK79_19440, BKK79_19480, BKK79_20850, BKK79_24915, BKK79_28715, BKK79_31400, BKK79_32465, BKK79_35040; acetyl-CoA acyltransferase: BKK79_01360, BKK79_20850, BKK79_28715, BKK79_31400, BKK79_04815, BKK79_06265, BKK79_08245, BKK79_14490.
* trans-Anhydromevalonate 5-phosphate <=> Isopentenyl phosphate. trans-Anhydromevalonate 5-phosphate <=> Isopentenyl phosphate + CO2 (R12895, EC 4.1.1.126). Catalysed by flavin prenyltransferase: BKK79_12960.
* 5-Methylphenazine-1-carboxylate <=> Pyocyanine. 5-Methylphenazine-1-carboxylate + NADH + Oxygen <=> Pyocyanine + NAD+ + CO2 + H2O (R11346, EC 1.14.13.218). Catalysed by 5-methylphenazine-1-carboxylate 1-monooxygenase: BKK79_07450, BKK79_26880.
* 1,4-Dihydroxy-2-naphthoyl-CoA <=> 1,4-Dihydroxy-2-naphthoate. 1,4-Dihydroxy-2-naphthoyl-CoA + H2O <=> 1,4-Dihydroxy-2-naphthoate + CoA (R07262, EC 3.1.2.28). Catalysed by 1,4-dihydroxy-2-naphthoyl-CoA hydrolase: BKK79_28045.
* 2-Phosphoglycolate <=> Glycolate. 2-Phosphoglycolate + H2O <=> Glycolate + Orthophosphate (R01334, EC 3.1.3.18). Catalysed by phosphoglycolate phosphatase: BKK79_13240, BKK79_17300, BKK79_33250.
* Glycolate + Oxygen <=> Glyoxylate + Hydrogen peroxide (R00475, EC 1.1.3.15). Catalysed by glycolate dehydrogenase FAD-linked subunit: BKK79_14200; glycolate dehydrogenase FAD-binding subunit: BKK79_14190; glycolate dehydrogenase iron-sulfur subunit: BKK79_14185.
* Glyoxylate + L-Glutamate <=> 2-Oxoglutarate + Glycine. Glycine + 2-Oxoglutarate <=> Glyoxylate + L-Glutamate (R00372, EC 2.6.1.-). Catalysed by 2-aminoadipate transaminase: BKK79_16945, BKK79_20760.
* Glycine <=> L-Serine. 5,10-Methylenetetrahydrofolate + Glycine + H2O <=> Tetrahydrofolate + L-Serine (R00945, EC 2.1.2.1). Catalysed by glycine hydroxymethyltransferase: glyA (BKK79_16235).
* Hydroxypyruvate <=> D-Glycerate. D-Glycerate + NAD+ <=> Hydroxypyruvate + NADH + H+ (R01388, EC 1.1.1.81). Catalysed by glyoxylate/hydroxypyruvate/2-ketogluconate reductase: BKK79_17260; glyoxylate/hydroxypyruvate reductase: BKK79_09640, BKK79_10320, BKK79_26705.
* Hydroxypyruvate <=> D-Glycerate. D-Glycerate + NADP+ <=> Hydroxypyruvate + NADPH + H+ (R01392, EC 1.1.1.79, 1.1.1.81). Catalysed by glyoxylate/hydroxypyruvate/2-ketogluconate reductase: BKK79_17260; glyoxylate/hydroxypyruvate reductase: BKK79_09640, BKK79_10320, BKK79_26705.
* Glycine <=> Ammonia. Glycine + Tetrahydrofolate + NAD+ <=> 5,10-Methylenetetrahydrofolate + Ammonia + CO2 + NADH + H+ (R01221, EC 1.4.1.27). Catalysed by glycine cleavage system P protein (glycine dehydrogenase): BKK79_11605; dihydrolipoyl dehydrogenase: BKK79_18450, BKK79_19185, BKK79_22415, BKK79_35125; glycine cleavage system T protein (aminomethyltransferase): BKK79_11615; glycine cleavage system H protein: BKK79_11610.
* Demethylmenaquinol <=> Menaquinol. Demethylmenaquinol + S-Adenosyl-L-methionine <=> Menaquinol + S-Adenosyl-L-homocysteine (R09736, EC 2.1.1.163). Catalysed by demethylmenaquinone methyltransferase / 2-methoxy-6-polyprenyl-1,4-benzoquinol methylase: BKK79_08325.
* D-Fructose 6-phosphate <=> D-Mannose 6-phosphate. D-Mannose 6-phosphate <=> D-Fructose 6-phosphate (R00772, EC 5.3.1.8). Catalysed by mannose-1-phosphate guanylyltransferase / mannose-6-phosphate isomerase: BKK79_06490, BKK79_25395.
* D-Mannose 6-phosphate <=> D-Mannose 1-phosphate (R01818, EC 5.4.2.8). Catalysed by phosphomannomutase / phosphoglucomutase: BKK79_06730, BKK79_15435.
* D-Mannose 1-phosphate <=> GDP-mannose. GTP + D-Mannose 1-phosphate <=> Diphosphate + GDP-mannose (R00885, EC 2.7.7.13). Catalysed by mannose-1-phosphate guanylyltransferase / mannose-6-phosphate isomerase: BKK79_06490, BKK79_25395.
* L-Galactose <=> L-Galactono-1,4-lactone. L-Galactose + NAD+ <=> L-Galactono-1,4-lactone + NADH + H+ (R07675, EC 1.1.1.122). Catalysed by D-threo-aldose 1-dehydrogenase: BKK79_02325.
* Uroporphyrinogen III <=> Precorrin 2. 2 S-Adenosyl-L-methionine + Uroporphyrinogen III <=> 2 S-Adenosyl-L-homocysteine + Precorrin 2 (R03194, EC 2.1.1.107). Catalysed by uroporphyrin-III C-methyltransferase: BKK79_14945; uroporphyrinogen III methyltransferase / synthase: BKK79_15225.
* Anthranilate <=> Anthraniloyl-CoA. ATP + Anthranilate + CoA <=> AMP + Diphosphate + Anthraniloyl-CoA (R00982, EC 6.2.1.32). Catalysed by 2-aminobenzoate-CoA ligase: BKK79_17835.
* Anthraniloyl-CoA <=> 2-Methylquinolin-4-ol. Anthraniloyl-CoA + 2 Malonyl-CoA <=> 2-Methylquinolin-4-ol + 3 CO2 + 3 CoA (R12049, EC 2.3.1.-). Catalysed by acyl carrier protein: BKK79_17355, BKK79_33615, BKK79_35360, BKK79_35365.
* Indoleglycerol phosphate <=> Indole. Indoleglycerol phosphate <=> Indole + D-Glyceraldehyde 3-phosphate (R02340, EC 4.2.1.20). Catalysed by tryptophan synthase alpha chain: BKK79_17160; tryptophan synthase beta chain: BKK79_17150.
* L-Methionine <=> S-Adenosyl-L-methionine. Orthophosphate + Diphosphate + S-Adenosyl-L-methionine <=> ATP + L-Methionine + H2O (R00177, EC 2.5.1.6). Catalysed by S-adenosylmethionine synthetase: BKK79_09415.
* Phosphoenolpyruvate <=> 3-Phosphonopyruvate (R00661, EC 5.4.2.9). Catalysed by phosphoenolpyruvate phosphomutase: BKK79_33035.
* Prephenate <=> L-Arogenate. Oxaloacetate + L-Arogenate <=> L-Aspartate + Prephenate (R01731, EC 2.6.1.57). Catalysed by aromatic-amino-acid transaminase: BKK79_04235, BKK79_29535.
* L-Arogenate <=> L-Phenylalanine. L-Arogenate <=> L-Phenylalanine + H2O + CO2 (R00691, EC 4.2.1.51). Catalysed by chorismate mutase / prephenate dehydratase: BKK79_05805.
* 3-Dehydroshikimate <=> 3,4-Dihydroxybenzoate. 3-Dehydroshikimate <=> 3,4-Dihydroxybenzoate + H2O (R01627, EC 4.2.1.118). Catalysed by 3-dehydroshikimate dehydratase: BKK79_28430.
* L-Glutamate + L-Cysteine => gamma-L-Glutamyl-L-cysteine. ATP + L-Glutamate + L-Cysteine <=> ADP + Orthophosphate + gamma-L-Glutamyl-L-cysteine (R00894, EC 6.3.2.2). Catalysed by glutamate---cysteine ligase: BKK79_08910.
* L-Histidine => Hercynine. L-Histidine + 3 S-Adenosyl-L-methionine + H+ <=> Hercynine + 3 S-Adenosyl-L-homocysteine (R01169, EC 2.1.1.44). Catalysed by L-histidine Nalpha-methyltransferase: BKK79_16810.
* trans,trans-Farnesyl diphosphate <=> di-trans,poly-cis-Undecaprenyl diphosphate. trans,trans-Farnesyl diphosphate + 8 Isopentenyl diphosphate <=> di-trans,poly-cis-Undecaprenyl diphosphate + 8 Diphosphate (R06447, EC 2.5.1.31). Catalysed by undecaprenyl diphosphate synthase: BKK79_03070.
* trans,trans-Farnesyl diphosphate <=> all-trans-Octaprenyl diphosphate. trans,trans-Farnesyl diphosphate + 5 Isopentenyl diphosphate <=> all-trans-Octaprenyl diphosphate + 5 Diphosphate (R09248, EC 2.5.1.90). Catalysed by octaprenyl-diphosphate synthase: BKK79_13565.
* S-Farnesyl protein <=> Protein C-terminal S-farnesyl-L-cysteine. S-Farnesyl protein + H2O <=> Protein C-terminal S-farnesyl-L-cysteine + Peptide (R09845, EC 3.4.24.84). Catalysed by STE24 endopeptidase: BKK79_16765.
* Acyl-carrier protein + Malonyl-CoA <=> Malonyl-[acyl-carrier protein]. Malonyl-CoA + Acyl-carrier protein <=> CoA + Malonyl-[acyl-carrier protein] (R01626, EC 2.3.1.39). Catalysed by [acyl-carrier-protein] S-malonyltransferase: BKK79_17345.
* Acetyl-CoA <=> Malonyl-CoA. ATP + Acetyl-CoA + HCO3- <=> ADP + Orthophosphate + Malonyl-CoA (R00742, EC 6.4.1.2). Catalysed by acetyl-CoA carboxylase, biotin carboxylase subunit: BKK79_13800; acetyl-CoA carboxylase carboxyl transferase subunit alpha: BKK79_03850; acetyl-CoA carboxylase carboxyl transferase subunit beta: BKK79_17165; acetyl-CoA carboxylase biotin carboxyl carrier protein: BKK79_09355, BKK79_13805, BKK79_23275, BKK79_28510; acetyl-CoA/propionyl-CoA/long-chain acyl-CoA carboxylase, biotin carboxylase, biotin carboxyl carrier protein: BKK79_19685.
* Acetaldehyde <=> Acetate. Acetaldehyde + NAD+ + H2O <=> Acetate + NADH + H+ (R00710, EC 1.2.1.3). Catalysed by aldehyde dehydrogenase (NAD+): BKK79_02600, BKK79_05990; alcohol / (R,R)-butanediol / aldehyde dehydrogenase: BKK79_35005.
* Acetate <=> Acetyl-CoA. ATP + Acetate + CoA <=> AMP + Diphosphate + Acetyl-CoA (R00235, EC 6.2.1.1). Catalysed by acetyl-CoA synthetase: BKK79_04040, BKK79_17545, BKK79_28020, BKK79_31040.
* Propanoyl-CoA + Acetyl-CoA <=> 2-Methylacetoacetyl-CoA. Propanoyl-CoA + Acetyl-CoA <=> CoA + 2-Methylacetoacetyl-CoA (R00927, EC 2.3.1.16). Catalysed by acetyl-CoA acyltransferase: BKK79_01360, BKK79_20850, BKK79_28715, BKK79_31400, BKK79_04815, BKK79_06265, BKK79_08245, BKK79_14490.
* cis-beta-D-Glucosyl-2-hydroxycinnamate <=> cis-2-Hydroxycinnamate. cis-beta-D-Glucosyl-2-hydroxycinnamate + H2O <=> cis-2-Hydroxycinnamate + D-Glucose (R04998, EC 3.2.1.21). Catalysed by beta-glucosidase: BKK79_24130, BKK79_24390.
* Acetaldehyde <=> Acetate. Acetaldehyde + NADP+ + H2O <=> Acetate + NADPH + H+ (R00711, EC 1.2.1.-). Catalysed by aldehyde dehydrogenase: BKK79_34010.
* Malonyl-CoA <=> Dodecanoyl-[acyl-carrier protein]. Malonyl-CoA + Acetyl-CoA <=> Dodecanoyl-[acyl-carrier protein] (R11671). Catalysed by 3-oxoacyl-[acyl-carrier protein] reductase: BKK79_05450, fabG (BKK79_06000), BKK79_13840, fabG (BKK79_17350), BKK79_21210, BKK79_22420, BKK79_23990, BKK79_26680, BKK79_28205, BKK79_29345, BKK79_29975, BKK79_35300; enoyl-[acyl-carrier protein] reductase I: BKK79_07135, BKK79_17980; [acyl-carrier-protein] S-malonyltransferase: BKK79_17345.
* 4-Hydroxybenzoyl-CoA <=> 4-Hydroxybenzoate. 4-Hydroxybenzoyl-CoA + H2O <=> 4-Hydroxybenzoate + CoA (R01301, EC 3.1.2.23). Catalysed by 4-hydroxybenzoyl-CoA thioesterase: BKK79_17840.
* L-Aspartate <=> Oxaloacetate. L-Aspartate + 2-Oxoglutarate <=> Oxaloacetate + L-Glutamate (R00355, EC 2.6.1.1). Catalysed by aspartate aminotransferase: BKK79_01500, BKK79_07240.
* Pyruvate <=> Phosphoenolpyruvate. ATP + Pyruvate + H2O <=> AMP + Phosphoenolpyruvate + Orthophosphate (R00199, EC 2.7.9.2). Catalysed by pyruvate, water dikinase: BKK79_03005.
* Pyruvate <=> Phosphoenolpyruvate. ATP + Pyruvate <=> ADP + Phosphoenolpyruvate (R00200, EC 2.7.1.40). Catalysed by pyruvate kinase: BKK79_07500, BKK79_11755.
* Pyruvate <=> Acetyl-CoA. Pyruvate + CoA + NAD+ <=> Acetyl-CoA + CO2 + NADH + H+ (R00209, EC 1.2.1.104). Catalysed by pyruvate dehydrogenase E1 component: BKK79_19170, BKK79_22575; dihydrolipoyl dehydrogenase: BKK79_18450, BKK79_19185, BKK79_22415, BKK79_35125; pyruvate dehydrogenase E2 component (dihydrolipoyllysine-residue acetyltransferase): BKK79_19175, BKK79_22410, BKK79_25980.
* Oxaloacetate <=> Phosphoenolpyruvate. GTP + Oxaloacetate <=> GDP + Phosphoenolpyruvate + CO2 (R00431, EC 4.1.1.32). Catalysed by phosphoenolpyruvate carboxykinase (GTP): BKK79_11175.
* Oxaloacetate <=> Phosphoenolpyruvate. ITP + Oxaloacetate <=> IDP + Phosphoenolpyruvate + CO2 (R00726, EC 4.1.1.32). Catalysed by phosphoenolpyruvate carboxykinase (GTP): BKK79_11175.
* 4-Coumarate <=> 4-Hydroxystyrene. 4-Coumarate <=> 4-Hydroxystyrene + CO2 (R02952, EC 4.1.1.102). Catalysed by flavin prenyltransferase: BKK79_12960.
* Sinapyl alcohol <=> Syringyl lignin (R03919, EC 1.11.1.21). Catalysed by catalase-peroxidase: BKK79_00270, BKK79_19625.
* L-Tyrosine <=> 3-(4-Hydroxyphenyl)pyruvate. L-Tyrosine + 2-Oxoglutarate <=> 3-(4-Hydroxyphenyl)pyruvate + L-Glutamate (R00734, EC 2.6.1.1, 2.6.1.57, 2.6.1.9). Catalysed by aspartate aminotransferase: BKK79_01500, BKK79_07240; histidinol-phosphate aminotransferase: BKK79_05800, BKK79_12695; aromatic-amino-acid transaminase: BKK79_04235, BKK79_29535.
* Coniferyl alcohol <=> Guaiacyl lignin (R02596, EC 1.11.1.21). Catalysed by catalase-peroxidase: BKK79_00270, BKK79_19625.
* 4-Coumaryl alcohol <=> p-Hydroxyphenyl lignin (R04007, EC 1.11.1.21). Catalysed by catalase-peroxidase: BKK79_00270, BKK79_19625.
* Dimethylallyl diphosphate <=> tRNA containing 6-isopentenyladenosine. Dimethylallyl diphosphate + tRNA adenine <=> Diphosphate + tRNA containing 6-isopentenyladenosine (R01122, EC 2.5.1.75). Catalysed by tRNA dimethylallyltransferase: BKK79_14290.
* Dimethylallyl diphosphate <=> 1-Hydroxy-2-methyl-2-butenyl 4-diphosphate. Dimethylallyl diphosphate + 2 Oxidized ferredoxin + H2O <=> 1-Hydroxy-2-methyl-2-butenyl 4-diphosphate + 2 Reduced ferredoxin + 2 H+ (R08210, EC 1.17.7.4). Catalysed by 4-hydroxy-3-methylbut-2-en-1-yl diphosphate reductase: BKK79_14775, BKK79_20500.
* Menaquinone <=> Menaquinol. Menaquinone + H+ + NADH <=> Menaquinol + NAD+ (R02964, EC 1.6.5.2). Catalysed by NAD(P)H dehydrogenase (quinone): BKK79_23945; NAD(P)H dehydrogenase (quinone): BKK79_03475.
* Phenazine-1-carboxylate <=> 1-Hydroxyphenazine. Phenazine-1-carboxylate + NADH + Oxygen + H+ <=> 1-Hydroxyphenazine + NAD+ + CO2 + H2O (R11578, EC 1.14.13.218). Catalysed by 5-methylphenazine-1-carboxylate 1-monooxygenase: BKK79_07450, BKK79_26880.
* Phylloquinol <=> Phylloquinone. Phylloquinone + NADH + H+ <=> Phylloquinol + NAD+ (R03816, EC 1.6.5.2). Catalysed by NAD(P)H dehydrogenase (quinone): BKK79_23945; NAD(P)H dehydrogenase (quinone): BKK79_03475.
* L-Valine <=> 3-Methyl-2-oxobutanoic acid. L-Valine + Pyruvate <=> 3-Methyl-2-oxobutanoic acid + L-Alanine (R01215, EC 2.6.1.66). Catalysed by alanine-synthesizing transaminase: BKK79_18700.
* L-Valine <=> 3-Methyl-2-oxobutanoic acid. L-Valine + H2O + NAD+ <=> 3-Methyl-2-oxobutanoic acid + Ammonia + NADH + H+ (R01434, EC 1.4.1.9). Catalysed by leucine dehydrogenase: BKK79_34350.
* L-Isoleucine <=> (S)-3-Methyl-2-oxopentanoic acid. L-Isoleucine + NAD+ + H2O <=> (S)-3-Methyl-2-oxopentanoic acid + Ammonia + NADH + H+ (R02196, EC 1.4.1.9). Catalysed by leucine dehydrogenase: BKK79_34350.
* 2-Oxoglutarate <=> Succinyl-CoA. 2-Oxoglutarate + CoA + NAD+ <=> Succinyl-CoA + CO2 + NADH + H+ (R08549, EC 1.2.1.105). Catalysed by 2-oxoglutarate dehydrogenase E1 component: BKK79_18440; dihydrolipoyl dehydrogenase: BKK79_18450, BKK79_19185, BKK79_22415, BKK79_35125; 2-oxoglutarate dehydrogenase E2 component (dihydrolipoamide succinyltransferase): BKK79_18445.
* L-Glutamate <=> 2-Oxoglutarate. 2 L-Glutamate + NADP+ <=> L-Glutamine + 2-Oxoglutarate + NADPH + H+ (R00114, EC 1.4.1.13). Catalysed by glutamate synthase (NADPH) large chain: BKK79_12615; glutamate synthase (NADPH) small chain: gltD (BKK79_12620).
* L-Glutamate <=> L-Glutamyl 5-phosphate. ATP + L-Glutamate <=> ADP + L-Glutamyl 5-phosphate (R00239, EC 2.7.2.11). Catalysed by glutamate 5-kinase: BKK79_13585.
* L-Glutamate <=> N-Acetyl-L-glutamate. Acetyl-CoA + L-Glutamate <=> CoA + N-Acetyl-L-glutamate (R00259, EC 2.3.1.1). Catalysed by amino-acid N-acetyltransferase: BKK79_09145; glutamate N-acetyltransferase / amino-acid N-acetyltransferase: BKK79_13515; amino-acid N-acetyltransferase: BKK79_18350.
* N-Acetyl-L-glutamate <=> N-Acetyl-L-glutamate 5-phosphate. ATP + N-Acetyl-L-glutamate <=> ADP + N-Acetyl-L-glutamate 5-phosphate (R02649, EC 2.7.2.8). Catalysed by acetylglutamate kinase: BKK79_09510.
* Uroporphyrinogen I <=> Coproporphyrinogen I. Uroporphyrinogen I <=> Coproporphyrinogen I + 4 CO2 (R04972, EC 4.1.1.37). Catalysed by uroporphyrinogen decarboxylase: BKK79_11555.
* Coproporphyrinogen III <=> Coproporphyrin III. Coproporphyrinogen III + 3 Oxygen <=> Coproporphyrin III + 3 Hydrogen peroxide (R04178, EC 1.3.3.15). Catalysed by protoporphyrinogen/coproporphyrinogen III oxidase: BKK79_28605.
* Protoporphyrin <=> Magnesium protoporphyrin. ATP + Protoporphyrin + Magnesium cation + H2O <=> ADP + Orthophosphate + Magnesium protoporphyrin + 2 H+ (R03877, EC 6.6.1.1). Catalysed by magnesium chelatase subunit I: BKK79_32550.
* Heme <=> Heme O. Heme + H2O + trans,trans-Farnesyl diphosphate <=> Heme O + Diphosphate (R07411, EC 2.5.1.141). Catalysed by heme o synthase: BKK79_08760.
* Heme O <=> Heme A. Heme O + H2O + 2 Acceptor <=> Heme A + 2 Reduced acceptor (R07412, EC 1.17.99.9). Catalysed by heme a synthase: BKK79_08765.
* Heme <=> Biliverdin-IX-delta. Heme + 3 Reduced acceptor + 3 Oxygen <=> Biliverdin-IX-delta + CO + Fe2+ + 3 Acceptor + 3 H2O (R11816, EC 1.14.99.58). Catalysed by heme oxygenase (biliverdin-IX-beta and delta-forming): BKK79_27705.
* 3-Phospho-D-glycerate <=> 3-Phospho-D-glyceroyl phosphate. ATP + 3-Phospho-D-glycerate <=> ADP + 3-Phospho-D-glyceroyl phosphate (R01512, EC 2.7.2.3). Catalysed by phosphoglycerate kinase: BKK79_07505.
* 3-Phospho-D-glycerate <=> 3-Phosphonooxypyruvate. 3-Phospho-D-glycerate + NAD+ <=> 3-Phosphonooxypyruvate + NADH + H+ (R01513, EC 1.1.1.95). Catalysed by D-3-phosphoglycerate dehydrogenase / 2-oxoglutarate reductase: BKK79_11170, BKK79_22335, BKK79_29040, BKK79_33925.
* L-Serine <=> Pyruvate. L-Serine <=> Pyruvate + Ammonia (R00220, EC 4.3.1.17, 4.3.1.19). Catalysed by L-serine dehydratase: BKK79_11595, BKK79_30460; threonine dehydratase: BKK79_04650, BKK79_08410.
* L-Serine <=> O-Phospho-L-serine. O-Phospho-L-serine + H2O <=> L-Serine + Orthophosphate (R00582, EC 3.1.3.3). Catalysed by phosphoserine phosphatase: BKK79_19510.
* O-Phospho-L-serine <=> 3-Phosphonooxypyruvate. O-Phospho-L-serine + 2-Oxoglutarate <=> 3-Phosphonooxypyruvate + L-Glutamate (R04173, EC 2.6.1.52). Catalysed by phosphoserine aminotransferase: BKK79_05810, BKK79_22680.
* L-Cystathionine <=> L-Homocysteine. L-Cystathionine + H2O <=> L-Homocysteine + Ammonia + Pyruvate (R01286, EC 4.4.1.13). Catalysed by cysteine-S-conjugate beta-lyase: BKK79_01475, BKK79_19490.
* L-Homocysteine <=> L-Methionine. 5-Methyltetrahydrofolate + L-Homocysteine <=> Tetrahydrofolate + L-Methionine (R00946, EC 2.1.1.13). Catalysed by 5-methyltetrahydrofolate--homocysteine methyltransferase: BKK79_09805.
* 2-(2'-Methylthio)ethylmalic acid <=> 3-(2'-Methylthio)ethylmalic acid (R08620, EC 4.2.1.170). Catalysed by 3-isopropylmalate/(R)-2-methylmalate dehydratase large subunit: BKK79_09130, BKK79_17110, BKK79_25505, BKK79_30950, BKK79_35540.
* 2-Oxo-5-methylthiopentanoic acid <=> Homomethionine. 2-Oxo-5-methylthiopentanoic acid + L-Amino acid <=> Homomethionine + 2-Oxo acid (R08622, EC 2.6.1.-). Catalysed by branched-chain amino acid aminotransferase: BKK79_30510.
* L-Homocysteine <=> L-Methionine. 5-Methyltetrahydropteroyltri-L-glutamate + L-Homocysteine <=> Tetrahydropteroyltri-L-glutamate + L-Methionine (R04405, EC 2.1.1.14). Catalysed by 5-methyltetrahydropteroyltriglutamate--homocysteine methyltransferase: BKK79_00410.
* D-Glycerate <=> 2-Phospho-D-glycerate. D-Glycerate + ATP <=> 2-Phospho-D-glycerate + ADP (R08572, EC 2.7.1.165). Catalysed by glycerate 2-kinase: BKK79_08160, BKK79_11760.
* 2-Phospho-D-glycerate <=> Phosphoenolpyruvate. 2-Phospho-D-glycerate <=> Phosphoenolpyruvate + H2O (R00658, EC 4.2.1.11). Catalysed by enolase 1/2/3: BKK79_04070, BKK79_30250.
* 2-Phospho-D-glycerate <=> 3-Phospho-D-glycerate (R01518, EC 5.4.2.11). Catalysed by 2,3-bisphosphoglycerate-dependent phosphoglycerate mutase: gpmA (BKK79_08855); 2,3-bisphosphoglycerate-dependent phosphoglycerate mutase: BKK79_08075.
* Ammonia <=> L-Glutamine. L-Glutamine + H2O <=> L-Glutamate + Ammonia (R00256, EC 3.5.1.2, 3.5.1.38, 6.3.5.5). Catalysed by glutaminase: BKK79_35045; carbamoyl-phosphate synthase large subunit: BKK79_06630, BKK79_17860, BKK79_22765; carbamoyl-phosphate synthase small subunit: BKK79_17850; glutamin-(asparagin-)ase: BKK79_02570.
* L-Proline <=> (S)-1-Pyrroline-5-carboxylate. L-Proline + NAD+ <=> (S)-1-Pyrroline-5-carboxylate + NADH + H+ (R01248, EC 1.5.1.2). Catalysed by pyrroline-5-carboxylate reductase: BKK79_14140.
* L-Proline <=> (S)-1-Pyrroline-5-carboxylate. L-Proline + NADP+ <=> (S)-1-Pyrroline-5-carboxylate + NADPH + H+ (R01251, EC 1.5.1.2). Catalysed by pyrroline-5-carboxylate reductase: BKK79_14140.
* L-Proline <=> (S)-1-Pyrroline-5-carboxylate. L-Proline + Quinone <=> (S)-1-Pyrroline-5-carboxylate + Hydroquinone (R01253, EC 1.5.5.2). Catalysed by RHH-type transcriptional regulator, proline utilization regulon repressor / proline dehydrogenase / delta 1-pyrroline-5-carboxylate dehydrogenase: putA (BKK79_11565).
* ATP + Glycerol <=> ADP + sn-Glycerol 3-phosphate (R00847, EC 2.7.1.30). Catalysed by glycerol kinase: BKK79_17715.
* Links D-Glyceraldehyde and D-Glycerate. D-Glyceraldehyde + NAD+ + H2O <=> D-Glycerate + NADH + H+ (R01752, EC 1.2.1.3). Catalysed by aldehyde dehydrogenase (NAD+): BKK79_02600, BKK79_05990.
* CDP-diacylglycerol <=> Phosphatidylserine. CDP-diacylglycerol + L-Serine <=> CMP + Phosphatidylserine (R01800, EC 2.7.8.8). Catalysed by CDP-diacylglycerol---serine O-phosphatidyltransferase: BKK79_04960, BKK79_34760.
* Phosphatidylserine <=> Phosphatidylethanolamine. Phosphatidylserine <=> Phosphatidylethanolamine + CO2 (R02055, EC 4.1.1.65). Catalysed by phosphatidylserine decarboxylase: BKK79_04965.
* Phosphatidate <=> CDP-diacylglycerol. CTP + Phosphatidate <=> Diphosphate + CDP-diacylglycerol (R01799, EC 2.7.7.41). Catalysed by phosphatidate cytidylyltransferase: BKK79_03065.
* Phosphatidate <=> 1-Acyl-sn-glycerol 3-phosphate. Phosphatidate + CoA <=> 1-Acyl-sn-glycerol 3-phosphate + Acyl-CoA (R02241, EC 2.3.1.51). Catalysed by 1-acyl-sn-glycerol-3-phosphate acyltransferase: BKK79_07960, BKK79_15270.
* Phosphatidylcholine <=> 1,2-Diacyl-sn-glycerol. Phosphatidylcholine + H2O <=> 1,2-Diacyl-sn-glycerol + Choline phosphate (R01312, EC 3.1.4.3). Catalysed by phospholipase C: BKK79_24025, BKK79_34435.
* Phosphatidylethanolamine <=> 1,2-Diacyl-sn-glycerol. Phosphatidylethanolamine + H2O <=> 1,2-Diacyl-sn-glycerol + Ethanolamine phosphate (R02052, EC 3.1.4.3). Catalysed by phospholipase C: BKK79_24025, BKK79_34435.
* ADP <=> ATP. ATP + NDP <=> ADP + Nucleoside triphosphate (R00331, EC 2.7.4.6). Catalysed by nucleoside-diphosphate kinase: BKK79_18205.

This pathway is Biosynthesis of secondary metabolites - Cupriavidus sp. USMAA2-4.
KEGG pathway cuu01110
